Alternate Carbon Metabolism in Escherichia coli (genome 562.55115) (part 2 of 2)
Subsystem of BiGGr 562_55115, a genome-scale metabolic model of Escherichia coli (genome 562.55115). It holds 233 reactions and 211 genes.
The model file names no subsystems; reactions are grouped by the subsystem or pathway that their identifiers have in BiGG, VMH, KEGG or MetaCyc, so a group may be only a fragment of its pathway.

reaction | equation | compartment | EC | gene rule | PMID
GUI2: glucuronate isomerase (D-galacturonate) | aldehydo-D-galacturonate <=> D-tagaturonate | cytosol | 5.3.1.12 | GDOOONCH_02946 | -
HKNDDH: 2-hydroxy-6-ketonona-2,4-dienedioic acid hydrolase | water + 2-hydroxy-6-oxonona-2,4-dienedioate => hydron + 2-oxopent-4-enoate + succinate(2-) | cytosol | 3.7.1.14 | GDOOONCH_00313 | -
OP4ENH: 2-oxopent-4-enoate hydratase | water + 2-oxopent-4-enoate => (S)-4-hydroxy-2-oxopentanoate | cytosol | 4.2.1.80 | GDOOONCH_00314 | -
HOPNTAL: 4-hydroxy-2-oxopentanoate aldolase | (S)-4-hydroxy-2-oxopentanoate => acetaldehyde + pyruvate | cytosol | 4.1.2, 4.1.2.n4, 4.1.3.39 | GDOOONCH_00316 | -
HKNTDH_1: 2-hydroxy-6-ketononotrienedioate hydrolase | water + 2-hydroxy-6-oxonona-2,4,7-trienedioate => fumarate(2-) + hydron + 2-oxopent-4-enoate | cytosol | 3.7.1.14 | GDOOONCH_00313 | -
TRE6PH: trehalose-6-phosphate hydrolase | water + alpha,alpha-trehalose 6-phosphate(2-) => D-glucopyranose 6-phosphate(2-) + D-glucopyranose | cytosol | 3.2.1.122, 3.2.1.93 | GDOOONCH_04147 | -
FRULYSDG: Fructoselysine phosphate deglycase | fructoselysine 6-phosphate(1-) + water <=> D-glucopyranose 6-phosphate(2-) + L-lysinium(1+) | cytosol | - | GDOOONCH_03217 | -
TRE6PP: trehalose-phosphatase | water + alpha,alpha-trehalose 6-phosphate(2-) => hydrogenphosphate + alpha,alpha-trehalose | cytosol | 3.1.3.12 | GDOOONCH_01850 | -
TREH: alpha,alpha-trehalase | water + alpha,alpha-trehalose => 2 D-glucopyranose | cytosol | 3.2.1.28 | GDOOONCH_03367 | -
__Ecoli_panGEMs__MLTP3: Maltodextrin phosphorylase (maltoheptaose) | Maltoheptaose + hydrogenphosphate <=> Maltohexaose + D-glucopyranose 1-phosphate(2-) | cytosol | - | GDOOONCH_03265 | -
__Ecoli_panGEMs__MLTP2: Maltodextrin phosphorylase (maltohexaose) | Maltohexaose + hydrogenphosphate <=> Maltopentaose + D-glucopyranose 1-phosphate(2-) | cytosol | - | GDOOONCH_03265 | -
__Ecoli_panGEMs__MLTG3: Maltodextrin glucosidase (maltopentaose) | Maltopentaose + water => Maltotetraose + D-glucopyranose | cytosol | - | GDOOONCH_00361 | -
__Ecoli_panGEMs__MLTG2: Maltodextrin glucosidase (maltotetraose) | Maltotetraose + water => Maltotriose + D-glucopyranose | cytosol | - | GDOOONCH_00361 | -
__Ecoli_panGEMs__MLTG1: Maltodextrin glucosidase (maltotriose) | Maltotriose + water => D-glucopyranose + maltose | cytosol | - | GDOOONCH_00361 | -
__Ecoli_panGEMs__AMALT3: Amylomaltase (maltopentaose) | Maltopentaose + maltose => Maltohexaose + D-glucopyranose | cytosol | - | GDOOONCH_03264 | -
__Ecoli_panGEMs__MLTG4: Maltodextrin glucosidase (maltohexaose) | Maltohexaose + water => Maltopentaose + D-glucopyranose | cytosol | - | GDOOONCH_00361 | -
__Ecoli_panGEMs__MLTP1: Maltodextrin phosphorylase (maltopentaose) | Maltopentaose + hydrogenphosphate <=> Maltotetraose + D-glucopyranose 1-phosphate(2-) | cytosol | - | GDOOONCH_03265 | -
__Ecoli_panGEMs__AMALT2: Amylomaltase (maltotetraose) | Maltotetraose + maltose => Maltopentaose + D-glucopyranose | cytosol | - | GDOOONCH_03264 | -
__Ecoli_panGEMs__AMALT4: Amylomaltase (maltohexaose) | Maltohexaose + maltose => Maltoheptaose + D-glucopyranose | cytosol | - | GDOOONCH_03264 | -
__Ecoli_panGEMs__MLTG5: Maltodextrin glucosidase (maltoheptaose) | Maltoheptaose + water => Maltohexaose + D-glucopyranose | cytosol | - | GDOOONCH_00361 | -
__Ecoli_panGEMs__AMALT1: Amylomaltase (maltotriose) | Maltotriose + maltose => Maltotetraose + D-glucopyranose | cytosol | - | GDOOONCH_03264 | -
UDPG4E: UDPglucose 4-epimerase | UDP-alpha-D-glucose(2-) <=> UDP-alpha-D-galactose(2-) | cytosol | 5.1.3.2 | GAP | -
HEX4: hexokinase (D-mannose:ATP) | ATP(4-) + D-mannopyranose => ADP(3-) + hydron + alpha-D-mannose 6-phosphate(2-) | cytosol | 2.7.1.1, 2.7.1.7 | - | -
PMANM: phosphomannomutase | alpha-D-mannose 1-phosphate(2-) <=> alpha-D-mannose 6-phosphate(2-) | cytosol | 5.4.2.8 | GDOOONCH_01921 | -
MN6PP: mannose 6-phosphate phosphatase | water + alpha-D-mannose 6-phosphate(2-) => D-mannopyranose + hydrogenphosphate | cytosol | - | GDOOONCH_00787 or GDOOONCH_01677 or GDOOONCH_03576 or GDOOONCH_03707 | -
DDGLK: 2-dehydro-3-deoxygluconokinase | 2-dehydro-3-deoxy-D-gluconate + ATP(4-) => 2-dehydro-3-deoxy-6-phosphonato-D-gluconate(3-) + ADP(3-) + hydron | cytosol | 2.7.1.178, 2.7.1.45 | GDOOONCH_03374 | -
T6PK: Phosphofructokinase | ATP(4-) + D-tagatopyranose 1-phosphate(2-) => ADP(3-) + hydron + D-tagatofuranose 1,6-bisphosphate(4-) | cytosol | - | GDOOONCH_03814 | -
FRUK: fructose-1-phosphate kinase | ATP(4-) + beta-D-fructofuranose 1-phosphate(2-) => ADP(3-) + beta-D-fructofuranose 1,6-bisphosphate(4-) + hydron | cytosol | 2.7.1.56 | GDOOONCH_02060 | -
FCLK: L-fuculokinase | ATP(4-) + L-fuculose => ADP(3-) + L-fuculose 1-phosphate(2-) + hydron | cytosol | 2.7.1.51 | GDOOONCH_02644 | -
AMANK: N-acetyl-D-mannosamine kinase | N-acetyl-D-mannosamine + ATP(4-) => N-acetyl-D-mannopyranosamine 6-phosphate(2-) + ADP(3-) + hydron | cytosol | 2.7.1.60 | GDOOONCH_03068 | -
AMANAPEr: N-acetylmannosamine 6-phosphate epimerase | N-acetyl-D-mannopyranosamine 6-phosphate(2-) <=> N-acetyl-D-glucosamine 6-phosphate(2-) | cytosol | 5.1.3.9 | GDOOONCH_03069 | -
AGDC: N-acetylglucosamine-6-phosphate deacetylase | N-acetyl-D-glucosamine 6-phosphate(2-) + water => acetate + alpha-D-glucosamine 6-phosphate(1-) | cytosol | 3.5.1.25 | GDOOONCH_00639 | -
G6PDA: glucosamine-6-phosphate deaminase | alpha-D-glucosamine 6-phosphate(1-) + water => beta-D-fructofuranose 6-phosphate(2-) + ammonium | cytosol | 3.5.99.6 | GDOOONCH_00640 | -
DDGALK: 2-dehydro-3-deoxygalactonokinase | 2-dehydro-3-deoxy-D-galactonate + ATP(4-) => 6-phosphonato-2-dehydro-3-deoxy-D-galactate(3-) + ADP(3-) + hydron | cytosol | 2.7.1.178, 2.7.1.58 | GDOOONCH_03726 | -
FRULYSK: Fructoselysine Kinase | ATP(4-) + fructosyllysine(1+) => ADP(3-) + fructoselysine 6-phosphate(1-) + hydron | cytosol | - | GDOOONCH_03219 | -
R1PK: ribose 1-phosphokinase | ATP(4-) + alpha-D-ribose 1-phosphate(2-) => ADP(3-) + hydron + alpha-D-ribose 1,5-bisphosphate(4-) | cytosol | - | - | -
R15BPK: ribose-1,5-bisphosphokinase | ATP(4-) + alpha-D-ribose 1,5-bisphosphate(4-) => ADP(3-) + 5-O-phosphonato-alpha-D-ribofuranosyl diphosphate(5-) | cytosol | 2.7.4.23 | GDOOONCH_04000 | -
ALLK: Allose kinase | aldehydo-D-allose + ATP(4-) => ADP(3-) + D-allose 6-phosphate(2-) + hydron | cytosol | 2.7.1.55 | GDOOONCH_03990 | -
ALLPI: Allose 6-phosphate isomerase | D-allose 6-phosphate(2-) <=> D-psicose 6-phosphate(2-) | cytosol | 5.3.1.6 | GDOOONCH_03996 | -
RMK: rhamnulokinase | ATP(4-) + L-rhamnulose => ADP(3-) + hydron + L-rhamnulose 1-phosphate(2-) | cytosol | 2.7.1.5 | GDOOONCH_03802 | -
XYLK2: L-xylulokinase | ATP(4-) + L-xylulose => ADP(3-) + hydron + L-xylulose 5-phosphate(2-) | cytosol | 2.7.1.53 | GDOOONCH_03434 | -
6D6SFK: 6-deoxy-6-sulfofructose kinase | ATP(4-) + 6-deoxy-6-sulfo-D-fructofuranose(1-) => ADP(3-) + hydron + 6-deoxy-6-sulfo-D-fructofuranose 1-phosphate(3-) | cytosol | - | GDOOONCH_03777 | -
6D6SPA: 6-deoxy-6-sulfofructose-1-phosphate aldolase | 6-deoxy-6-sulfo-D-fructofuranose 1-phosphate(3-) => glycerone phosphate(2-) + 3-sulfolactaldehyde(1-) | cytosol | - | GDOOONCH_03775 | -
ARMEPNS: ?-D-ribose 1-methylphosphonate 5-triphosphate synthase | ATP(4-) + methylphosphonate(1-) => adenine + alpha-D-ribose 1-methylphosphonate 5-triphosphate(5-) | cytosol | - | GDOOONCH_04002 and GDOOONCH_04006 and GDOOONCH_04005 and GDOOONCH_04007 | -
RPNTPH: RPnTP hydrolase | water + alpha-D-ribose 1-methylphosphonate 5-triphosphate(5-) => hydron + diphosphate(3-) + alpha-D-ribose 1-methylphosphonate 5-phosphate(3-) | cytosol | - | GDOOONCH_04001 | -
CPL: carbon-phosphorous lyase | alpha-D-ribose 1-methylphosphonate 5-phosphate(3-) => methane + 5-phosphonato-alpha-D-ribose cyclic-1,2-phosphate(3-) | cytosol | - | GDOOONCH_04004 | -
PRCPD: 5-phospho-?-D-ribosyl 1,2-cyclic phosphate phosphodiesterase | water + 5-phosphonato-alpha-D-ribose cyclic-1,2-phosphate(3-) => hydron + alpha-D-ribose 1,5-bisphosphate(4-) | cytosol | - | GDOOONCH_03998 | -
RBK_L1: L-ribulokinase (L-ribulose) | ATP(4-) + L-ribulose => ADP(3-) + hydron + L-ribulose 5-phosphate(2-) | cytosol | 2.7.1.16 | GAP | -
A5PISO: arabinose-5-phosphate isomerase | D-ribulose 5-phosphate(2-) <=> aldehydo-D-arabinose 5-phosphate(2-) | cytosol | 5.3.1.13 | GDOOONCH_03048 or GDOOONCH_02546 or GDOOONCH_02800 | -
RMI: L-rhamnose isomerase | L-rhamnopyranose <=> L-rhamnulose | cytosol | 5.3.1.14 | GDOOONCH_03801 | -
TARTD: L(+)-tartrate dehydratase | L-tartrate(2-) => water + oxaloacetate(2-) | cytosol | 4.2.1.32 | GDOOONCH_02916 and GDOOONCH_02915 | -
MNNH: D-mannonate hydrolyase | D-mannonate => 2-dehydro-3-deoxy-D-gluconate + water | cytosol | 4.2.1.8 | GDOOONCH_04230 | -
ALTRH: altronate hydrolase | D-altronate => 2-dehydro-3-deoxy-D-gluconate + water | cytosol | 4.2.1.7 | GDOOONCH_02945 | -
LACZ: b-galactosidase | water + lactose => alpha-D-galactose + D-glucopyranose | cytosol | 3.2.1.108, 3.2.1.23 | GDOOONCH_00308 | -
XYLI1: xylose isomerase | D-xylopyranose <=> D-xylulose | cytosol | 5.3.1.5 | GDOOONCH_03418 | -
PGLYCP: Phosphoglycolate phosphatase | 2-phosphonatoglycolate(3-) + water => glycolate + hydrogenphosphate | cytosol | 3.1.3.18 | GDOOONCH_03233 | -
GLYCTO2: Glycolate oxidase | glycolate + ubiquinone-8 => glyoxylate + ubiquinol-8 | cytosol | - | GDOOONCH_02833 and GDOOONCH_02832 and GDOOONCH_02831 | -
GLYCTO3: Glycolate oxidase | glycolate + menaquinone-8 => glyoxylate + menaquinol-8 | cytosol | - | GDOOONCH_02833 and GDOOONCH_02832 and GDOOONCH_02831 | -
GLYCTO4: Glycolate oxidase | 2-demethylmenaquinone-8 + glycolate => 2-demethylmenaquinol-8 + glyoxylate | cytosol | - | GDOOONCH_02833 and GDOOONCH_02832 and GDOOONCH_02831 | -
ADNUC: adenosine hydrolase | adenosine + water => adenine + D-ribofuranose | cytosol | 3.2.2.1, 3.2.2.7, 3.2.2.8 | GDOOONCH_00031 | -
ARAI: L-arabinose isomerase | aldehydo-L-arabinose <=> L-ribulose | cytosol | 5.3.1.4, 5.3.1.5 | GDOOONCH_00062 | -
DGGH: a-galactosidase (melibiose) | water + melibiose => alpha-D-galactose + D-glucopyranose | cytosol | 3.2.1.20, 3.2.1.22 | GDOOONCH_04025 | -
FCI: L-fucose isomerase | alpha-L-fucose <=> L-fuculose | cytosol | 5.3.1.3 | GDOOONCH_02643 | -
__Ecoli_panGEMs__ASCBPL: L-ascorbate 6-phosphate lactonase | L-ascorbate-6-phosphate + water => 3-dehydro-L-gulonate 6-phosphate + hydron | cytosol | - | GDOOONCH_04100 | -
MANPGH: 2-O-alpha-mannosyl-6-phosphate-D-glycerate hydrolase | water + 2-O-(6-phospho-alpha-D-mannosyl)-D-glycerate => D-glycerate + alpha-D-mannose 6-phosphate(2-) | cytosol | 3.2.1.170 | GDOOONCH_00696 | -
ACM6PH: N-acetylmuramate 6-phosphate hydrolase | N-acetyl-beta-muramate 6-phosphate + water => N-acetyl-D-glucosamine 6-phosphate(2-) + (R)-lactate | cytosol | 4.2.1.126 | GDOOONCH_02301 | -
CYTDH: Cytidine hydrolase | cytidine + water => cytosine + D-ribofuranose | cytosol | 3.2.2.3, 3.2.2.8 | GDOOONCH_02054 or GDOOONCH_00614 or GDOOONCH_00031 | -
TAUDO: Taurine dioxygenase | 2-oxoglutarate(2-) + dioxygen + taurine => ammonioacetaldehyde + carbon dioxide + hydron + sulfite + succinate(2-) | cytosol | 1.14.11.17 | GDOOONCH_00328 | -
PPM2: phosphopentomutase 2 (deoxyribose) | 2-deoxy-alpha-D-ribose 1-phosphate(2-) <=> 2-deoxy-D-ribofuranose 5-phosphate(2-) | cytosol | 5.4.2.7 | GDOOONCH_04308 | -
DRPA: deoxyribose-phosphate aldolase | 2-deoxy-D-ribofuranose 5-phosphate(2-) => acetaldehyde + glyceraldehyde 3-phosphate(2-) | cytosol | 4.1.2.4 | GDOOONCH_04306 | -
ACNML: N-Acetylneuraminate lyase | N-acetyl-beta-neuraminate => N-acetyl-D-mannosamine + pyruvate | cytosol | 4.1.3.3 | GDOOONCH_03071 | -
GLCRD: glucarate dehydratase | D-glucarate(2-) => 5-dehydro-4-deoxy-D-glucarate(2-) + water | cytosol | 4.2.1.40 | GDOOONCH_02622 or GDOOONCH_02621 | -
GLCRAL: 5-dehydro-4-deoxyglucarate aldolase | 5-dehydro-4-deoxy-D-glucarate(2-) => 2-hydroxy-3-oxopropanoate + pyruvate | cytosol | 4.1.2.20 | GDOOONCH_02975 | -
HPYRI: hydroxypyruvate isomerase | 3-hydroxypyruvate <=> 2-hydroxy-3-oxopropanoate | cytosol | 5.3.1.22 | GDOOONCH_00469 | -
AB6PGH: Arbutin 6-phosphate glucohydrolase | arbutin 6-phosphate(2-) + water => D-glucopyranose 6-phosphate(2-) + hydroquinone | cytosol | 3.2.1.86 | GDOOONCH_02732 or GDOOONCH_03599 or GDOOONCH_02554 | -
PHYTSpp: Phytase (periplasm) | 6 water + myo-inositol hexakisphosphate(12-) => myo-inositol + 6 hydrogenphosphate | periplasm | - | GDOOONCH_00975 | -
TREHpp: alpha,alpha-trehalase (periplasm) | water + alpha,alpha-trehalose => 2 D-glucopyranose | periplasm | 3.2.1.28 | GDOOONCH_01163 | -
LYXI: Lyxose isomerase | L-lyxopyranose => L-xylulose | cytosol | 5.3.1.- | GDOOONCH_03801 | -
GALM2pp: aldose-1-epimerase | beta-D-galactose => alpha-D-galactose | periplasm | 5.1.3.3 | GDOOONCH_00721 | -
UDPGALPpp: UDPgalactose pyrophosphohydrolase | water + UDP-alpha-D-galactose(2-) => alpha-D-galactose 1-phosphate(2-) + 2 hydron + uridine 5'-monophosphate(2-) | periplasm | 3.6.1.45 | GDOOONCH_00442 | -
GAL1PPpp: D-galactose 1-phosphatase | alpha-D-galactose 1-phosphate(2-) + water => alpha-D-galactose + hydrogenphosphate | periplasm | 3.1.3.94 | GDOOONCH_00995 | -
UACGAMPpp: UDP-N-acetyl-D-glucosamine pyrophosphohydrolase (periplasm) | water + UDP-N-acetyl-alpha-D-glucosamine(2-) => N-acetyl-alpha-D-glucosamine 1-phosphate(2-) + 2 hydron + uridine 5'-monophosphate(2-) | periplasm | 3.6.1.45 | GDOOONCH_00442 | -
ACGAM1PPpp: N-acetyl-D-glucosamine 1-phosphatase (periplasm) | N-acetyl-alpha-D-glucosamine 1-phosphate(2-) + water => N-acetyl-D-glucosamine + hydrogenphosphate | periplasm | 3.1.3.10 | - | -
UACGALPpp: UDP-N-acetyl-D-galactosamine pyrophosphohydrolase (periplasm) | water + UDP-N-acetyl-alpha-D-galactosamine(2-) => N-acetyl-alpha-D-galactosamine 1-phosphate(2-) + 2 hydron + uridine 5'-monophosphate(2-) | periplasm | 3.6.1.45 | GDOOONCH_00442 | -
ACGAL1PPpp: N-acetyl-D-galactosamine 1-phosphatase (periplasm) | N-acetyl-alpha-D-galactosamine 1-phosphate(2-) + water => N-acetyl-alpha-D-galactosamine + hydrogenphosphate | periplasm | 3.1.3.10 | - | -
UGLCURPpp: UDP-D-glucuronate pyrophosphohydrolase (periplasm) | water + UDP-alpha-D-glucuronate(3-) => 1-phosphonato-alpha-D-glucuronate(3-) + 2 hydron + uridine 5'-monophosphate(2-) | periplasm | - | GDOOONCH_00442 | -
GUR1PPpp: Glucuronate 1-phosphate phosphatase (periplasm) | 1-phosphonato-alpha-D-glucuronate(3-) + water => D-glucopyranuronate + hydrogenphosphate | periplasm | - | - | -
__Ecoli_panGEMs__DAPAL: 2,3-diaminopropionate amonnia lyase | 2,3-diaminopropionate + water => 2 ammonium + pyruvate | cytosol | - | GDOOONCH_02702 | -
LACZpp: b-galactosidase | water + lactose => alpha-D-galactose + D-glucopyranose | periplasm | 3.2.1.108, 3.2.1.23 | GDOOONCH_02024 | -
ARABDI: L-fucose isomerase | D-arabinopyranose <=> D-ribulose | cytosol | 5.3.1.3 | GDOOONCH_02643 | -
R5PPpp: ribose 5-phosphate phosphatase | water + D-ribofuranose 5-phosphate(2-) => hydrogenphosphate + D-ribofuranose | periplasm | - | GDOOONCH_03958 or GDOOONCH_00340 | -
__Ecoli_panGEMs__AAMYLpp: Alpha-amylase (periplasm) | 1,4-alpha-D-glucan => Maltohexaose | periplasm | - | GDOOONCH_03425 | -
URIH: Uridine hydrolase | water + uridine => D-ribofuranose + uracil | cytosol | 3.2.2.3 | GDOOONCH_02054 or GDOOONCH_00614 or GDOOONCH_00031 | -
GALCTD: galactarate dehydratase | galactarate(2-) => 5-dehydro-4-deoxy-D-glucarate(2-) + water | cytosol | 4.2.1.42 | GDOOONCH_02977 | -
G2PPpp: glycerol 2-phosphate phosphatase (periplasmic) | glycerol 2-phosphate(2-) + water => glycerol + hydrogenphosphate | periplasm | 3.1.3.19 | GDOOONCH_03958 or GDOOONCH_00340 | -
UDPGPpp: UDPglucose pyrophosphohydrolase | water + UDP-alpha-D-glucose(2-) => D-glucopyranose 1-phosphate(2-) + 2 hydron + uridine 5'-monophosphate(2-) | periplasm | 3.6.1.45, 3.6.1.8, 3.6.1.9 | GDOOONCH_00442 | -
GALCTND: galactonate dehydratase | D-galactonate => 2-dehydro-3-deoxy-D-galactonate + water | cytosol | 4.2.1.140, 4.2.1.6 | GDOOONCH_03571 | -
2DOXG6PP: 2-deoxyglucose-6-phosphatase | 2-deoxy-D-glucopyranose 6-phosphate(2-) + water => 2-deoxy-D-glucopyranose + hydrogenphosphate | cytosol | 3.1.3.68 | GDOOONCH_03707 or GDOOONCH_01677 or GDOOONCH_02183 or GDOOONCH_00409 | -
BGLA1: 6-phospho-beta-glucosidase | 6-phosphonato-beta-D-glucosyl-(1->4)-D-glucose(2-) + water => D-glucopyranose 6-phosphate(2-) + D-glucopyranose | cytosol | - | GDOOONCH_01684 or GDOOONCH_02554 or GDOOONCH_03599 | -
DTARTD: D(-)-tartrate dehydratase | D-tartrate(2-) => water + oxaloacetate(2-) | cytosol | 4.2.1.81 | GDOOONCH_04028 | -
FRULYSE: fructoselysine 3-epimerase | psicosyllysine(1+) <=> fructosyllysine(1+) | cytosol | - | GDOOONCH_03218 | -
CDGUNPD: cyclic bis(3->5')diguanylate phosphodiesterase | c-di-GMP(2-) + water => pGpG(3-) + hydron | cytosol | - | GDOOONCH_02369 or GDOOONCH_01443 or GDOOONCH_03373 or GDOOONCH_01260 or GDOOONCH_00279 | -
__Ecoli_panGEMs__METGLCUR: 1-O-Methyl-Beta-D-glucuronidase | 1-O-methyl-Beta-D-glucuronate + water => D-glucopyranuronate + methanol | cytosol | - | GDOOONCH_01564 | -
G2PP: glycerol-2-phosphate phosphatase | glycerol 2-phosphate(2-) + water => glycerol + hydrogenphosphate | cytosol | 3.1.3.19 | GDOOONCH_02402 | -
2HESR: 2-hydroxyethyldisulfide reductase | 2,2'-dithiodiethanol + 2 glutathionate(1-) => glutathione disulfide(2-) + 2 mercaptoethanol | cytosol | - | GDOOONCH_02850 or GDOOONCH_02192 | -
PHDA: phenylhydantoinase | D-5-phenylhydantoin + water => N-carbamoyl-D-phenylglycine | cytosol | - | GDOOONCH_02704 | -
DC6PDA: chito-oligosaccharide mono-deacetylase | diacetylchitobiose-6'-phosphate(2-) + water => acetate + N'-monoacetylchitobiose-6'-phosphate(1-) | cytosol | - | GDOOONCH_01683 | -
MC6PH: monoacetylchitobiose-6-phosphate hydrolase | water + N'-monoacetylchitobiose-6'-phosphate(1-) => N-acetyl-D-glucosamine 6-phosphate(2-) + 2-ammonio-2-deoxy-D-glucopyranose | cytosol | - | GDOOONCH_01684 | -
E4PP: erythrose-4-phosphate phosphatase | D-erythrose 4-phosphate(2-) + water => D-erythrose + hydrogenphosphate | cytosol | - | GDOOONCH_00787 or GDOOONCH_02183 or GDOOONCH_02527 or GDOOONCH_03707 or GDOOONCH_01677 | -
RU5PP: Ribulose-5-Phosphate Phosphatase | water + D-ribulose 5-phosphate(2-) => hydrogenphosphate + D-ribulose | cytosol | - | GDOOONCH_02183 | -
HPYRP: 3-phosphohydroxypyruvate phosphatase | 3-phosphonatooxypyruvate(3-) + water => 3-hydroxypyruvate + hydrogenphosphate | cytosol | - | GDOOONCH_01765 | -
RHMND: L-rhamnonate dehydratase | L-rhamnonate <=> water + 2-dehydro-3-deoxy-L-rhamnonate | cytosol | - | GDOOONCH_02138 | -
SQGH: sulfoquinovosidase | water + 3-(alpha-D-6-sulfoquinovosyl)-sn-glycerol(1-) => glycerol + 6-sulfo-alpha-D-quinovose(1-) | cytosol | - | GDOOONCH_03772 | -
SQVOSI: sulfoquinovose isomerase | 6-sulfo-alpha-D-quinovose(1-) => 6-deoxy-6-sulfo-D-fructofuranose(1-) | cytosol | - | GDOOONCH_03774 | -
F1PP: D-fructose 1-phosphate phosphatase | beta-D-fructofuranose 1-phosphate(2-) + water => beta-D-fructofuranose + hydrogenphosphate | cytosol | - | GDOOONCH_02527 or GDOOONCH_02183 or GDOOONCH_00787 or GDOOONCH_03576 | -
__Ecoli_panGEMs__AAMYL: Alpha-amylase | 1,4-alpha-D-glucan => Maltohexaose | cytosol | - | GAP | -
DXYLTD: D-xylonate dehydratase | D-xylonate <=> 2-dehydro-3-deoxy-D-arabinonate + water | cytosol | - | GAP | -
HPACOAT: hydroxyphenylacetyl-CoA thioesterase | 3,4-dihydroxyphenylacetyl-CoA(4-) + water => (3,4-dihydroxyphenyl)acetate + coenzyme A(4-) + hydron | cytosol | - | GAP | -
__Ecoli_panGEMs__2HPTCOAT: 2-hydroxycyclohepta-1,4,6-triene-1-carboxyl-CoA thioesterase | 2-hydroxycyclohepta-1,4,6-triene-1-carboxyl-CoA + water => 2-hydroxycyclohepta-1,4,6-triene-1-carboxylate + coenzyme A(4-) | cytosol | - | GAP | -